Path2Models BMID000000140430: genome-scale metabolic model of Methylomicrobium alcaliphilum (strain DSM 19304 / NCIMB 14124 / VKM B-2133 / 20Z)
Generated automatically from KEGG and MetaCyc with the SuBliMinaL Toolbox for the Path2Models project (PMID 24180668). The file also holds 1819 placeholder transport steps without genes, one for each metabolite, which are not listed.

The model has 1915 reactions, 3573 metabolites and 1439 genes. Metabolites by compartment: intracellular 1770, extracellular 1770, biomass 33.
The model assigns no subsystems; reactions are grouped by the KEGG pathway of their KEGG reaction, so a group may be only a fragment of its pathway. Arrows are two-way because the pipeline did not curate directions.

Subsystems (reactions, genes):
- Reactions with no subsystem: 807, 500
- Purine metabolism: 85, 118
- Pyrimidine metabolism: 57, 62
- Arginine and proline metabolism: 54, 66
- Porphyrin and chlorophyll metabolism: 46, 63
- Fatty acid biosynthesis: 44, 17
- Methane metabolism: 39, 96
- Glycolysis / Gluconeogenesis: 39, 54
- Cysteine and methionine metabolism: 39, 46
- Pyruvate metabolism: 37, 60
- Glycine, serine and threonine metabolism: 36, 57
- Amino sugar and nucleotide sugar metabolism: 35, 44
- Phenylalanine, tyrosine and tryptophan biosynthesis: 30, 32
- Pentose phosphate pathway: 29, 57
- Alanine, aspartate and glutamate metabolism: 29, 43
- Folate biosynthesis: 29, 33
- Glyoxylate and dicarboxylate metabolism: 28, 48
- Steroid biosynthesis: 28, 12
- One carbon pool by folate: 26, 22
- Nitrogen metabolism: 26, 37
- Aminoacyl-tRNA biosynthesis: 26, 49
- Carbon fixation pathways in prokaryotes: 25, 67
- Valine, leucine and isoleucine biosynthesis: 25, 20
- Nicotinate and nicotinamide metabolism: 25, 26
- Citrate cycle (TCA cycle): 24, 40
- Fatty acid degradation: 22, 5
- Carbon fixation in photosynthetic organisms: 21, 36
- Starch and sucrose metabolism: 21, 34
- Ubiquinone and other terpenoid-quinone biosynthesis: 21, 21
- Pantothenate and CoA biosynthesis: 20, 30
- Fatty acid elongation: 19, 4
- Glycerophospholipid metabolism: 18, 27
- Biotin metabolism: 18, 20
- Glutathione metabolism: 17, 29
- Phenylalanine metabolism: 17, 17
- Fructose and mannose metabolism: 16, 23
- Butanoate metabolism: 16, 20
- Lysine biosynthesis: 16, 31
- Terpenoid backbone biosynthesis: 16, 23
- Sulfur metabolism: 14, 25
- Peptidoglycan biosynthesis: 14, 19
- Lipopolysaccharide biosynthesis: 14, 21
- Valine, leucine and isoleucine degradation: 12, 12
- Riboflavin metabolism: 12, 14
- Propanoate metabolism: 11, 15
- Tyrosine metabolism: 11, 10
- Histidine metabolism: 11, 25
- Benzoate degradation: 11, 5
- Thiamine metabolism: 11, 14
- Biosynthesis of unsaturated fatty acids: 10, 12
- Glycerolipid metabolism: 10, 11
- Tryptophan metabolism: 8, 7
- Cyanoamino acid metabolism: 8, 14
- Selenocompound metabolism: 8, 7
- Vitamin B6 metabolism: 8, 8
- alpha-Linolenic acid metabolism: 7, 4
- Styrene degradation: 7, 3
- Galactose metabolism: 6, 10
- Lysine degradation: 6, 7
- D-Glutamine and D-glutamate metabolism: 6, 14
- Streptomycin biosynthesis: 6, 12
- Dioxin degradation: 6, 1
- Aminobenzoate degradation: 6, 5
- Steroid degradation: 6, 1
- Inositol phosphate metabolism: 5, 6
- Taurine and hypotaurine metabolism: 5, 13
- C5-Branched dibasic acid metabolism: 5, 9
- Tropane, piperidine and pyridine alkaloid biosynthesis: 5, 6
- Carotenoid biosynthesis: 5, 3
- Sesquiterpenoid and triterpenoid biosynthesis: 5, 8
- Glucosinolate biosynthesis: 4, 3
- Chloroalkane and chloroalkene degradation: 4, 3
- Nitrotoluene degradation: 4, 3
- Lipoic acid metabolism: 4, 2
- Xylene degradation: 4, 1
- Pentose and glucuronate interconversions: 3, 6
- beta-Alanine metabolism: 3, 7
- Chlorocyclohexane and chlorobenzene degradation: 3, 2
- D-Arginine and D-ornithine metabolism: 3, 1
- D-Alanine metabolism: 3, 6
- Phosphonate and phosphinate metabolism: 3, 2
- Ascorbate and aldarate metabolism: 2, 3
- Geraniol degradation: 2, 1
- Novobiocin biosynthesis: 2, 5
- Isoquinoline alkaloid biosynthesis: 2, 4
- Butirosin and neomycin biosynthesis: 2, 2
- Polyketide sugar unit biosynthesis: 2, 5
- Toluene degradation: 2, 2
- Ethylbenzene degradation: 2, 3
- Retinol metabolism: 2, 3
- Atrazine degradation: 1, 6
- Benzoxazinoid biosynthesis: 1, 3
- Biosynthesis of vancomycin group antibiotics: 1, 2
- Tetracycline biosynthesis: 1, 4
- Aflatoxin biosynthesis: 1, 4
- Arachidonic acid metabolism: 1, 2
- Zeatin biosynthesis: 1, 1
- N-Glycan biosynthesis: 1, 1
- Penicillin and cephalosporin biosynthesis: 1, 2
- Biosynthesis of ansamycins: 1, 1
- Drug metabolism - other enzymes: 1, 1
- Insect hormone biosynthesis: 1, 1
- Linoleic acid metabolism: 1, 1
- Caprolactam degradation: 1, 1
- Polycyclic aromatic hydrocarbon degradation: 1, 0

Biomass reaction BIOMASS_REACTION: glycine + L-tyrosine zwitterion + L-aspartate(1-) + L-lysinium(1+) + L-threonine zwitterion + L-isoleucine zwitterion + L-leucine zwitterion + L-valine zwitterion + L-argininium(1+) + L-asparagine zwitterion + glutamate(1-) + L-glutamine zwitterion + L-proline + L-histidine zwitterion + L-alanine zwitterion + L-serine + L-cysteine zwitterion + L-methionine zwitterion + L-phenylalanine + L-tryptophan zwitterion + AMP + GMP(3-) + CMP + UMP(2-) + dAMP + dGMP(2-) + dCMP(2-) + dTMP + glycogen + ATP => ADP + phosphate + biomass